Glutamate metabolism in an organism or community that the file does not name
Subsystem of YT_bin_37_pep (JianfengLiu1/Biohydrogen_GEMs_iMeta), a genome-scale metabolic model of an organism or community that the file does not name. It holds 5 reactions and 3 genes.
The model file names no subsystems; reactions are grouped by the subsystem or pathway that their identifiers have in BiGG, VMH, KEGG or MetaCyc, so a group may be only a fragment of its pathway.

1. Glutaminase, EC 1.4.1.13, 1.4.7.1, 3.5.1.2, 3.5.1.38, 4.3.3.6, 6.3.4.2, 6.3.5.2, 6.3.5.4, 6.3.5.5
   L-Glutamine + H2O -> L-Glutamate + Ammonium  (cytosol)
   Genes: YT_bin_37_GM001424 or YT_bin_37_GM001552

2. Glutamate dehydrogenase  NAD, EC 1.4.1.2, 1.4.1.3, 1.4.1.4
   L-Glutamate + H2O + Nicotinamide adenine dinucleotide <-> 2-Oxoglutarate + H+ + Nicotinamide adenine dinucleotide - reduced + Ammonium  (cytosol)
   Genes: YT_bin_37_GM000486

3. Glutamate dehydrogenase (NADP), EC 1.4.1.13, 1.4.1.3, 1.4.1.4
   L-Glutamate + H2O + Nicotinamide adenine dinucleotide phosphate <-> 2-Oxoglutarate + H+ + Nicotinamide adenine dinucleotide phosphate - reduced + Ammonium  (cytosol)
   Genes: YT_bin_37_GM000486

4. Glutamate synthase  NADH2, EC 1.4.1.14
   2-Oxoglutarate + L-Glutamine + H+ + Nicotinamide adenine dinucleotide - reduced -> 2 L-Glutamate + Nicotinamide adenine dinucleotide  (cytosol)
   Genes: YT_bin_37_GM001552

5. Glutamate synthase (NADPH), EC 1.4.1.13
   2-Oxoglutarate + L-Glutamine + H+ + Nicotinamide adenine dinucleotide phosphate - reduced -> 2 L-Glutamate + Nicotinamide adenine dinucleotide phosphate  (cytosol)
   Genes: YT_bin_37_GM001552